Coprosoma_intestinipullorum_corn_gapFilled_adapted (ParkinsonLab/Chicken_microbiome): putrescine degradation I
Organism: an organism or community that the file does not name
3 reactions and 1 gene.

- 2 H+ + NADH + beta-Alanine <=> H2O + NAD + 3-Aminopropanal in the cytosol. 3-aminopropanal:NAD+ oxidoreductase (EC 1.2.1.19, 1.5.1.35), encoded by k141_269_15434_16861.
- H2O + NAD + 4-Aminobutanal => 2 H+ + NADH + GABA in the cytosol. 4-aminobutanal:NAD+ 1-oxidoreductase (EC 1.2.1.19, 1.5.1.35), encoded by k141_269_15434_16861.
- 2 H2O + NAD + 1-Pyrroline => 2 H+ + NADH + GABA in the cytosol. 1-pyrroline dehydrogenase (EC 1.2.1.19, 1.5.1.35), encoded by k141_269_15434_16861.